One subsystem of Lactobacillus salivarius strain CICC 23174 (Tjmoutinho/Lactobacillus), a genome-scale metabolic model of Ligilactobacillus salivarius: 12 reactions and 12 genes.
The model file names no subsystems; reactions are grouped by the subsystem or pathway that their identifiers have in BiGG, VMH, KEGG or MetaCyc, so a group may be only a fragment of its pathway.

1. Methylthioadenosine methylthioribohydrolase, EC 3.2.2.16, 3.2.2.9
   H2O + 5-Methylthioadenosine <=> Adenine + 5-Methylthio-D-ribose  (cytosol)
   Genes: 1624__SBML_DOT'SBML_DOT__peg_._1247 and 1624__SBML_DOT'SBML_DOT__peg_._1247

2. S-Adenosyl-L-homocysteine homocysteinylribohydrolase, EC 3.2.2.9
   H2O + S-Adenosyl-homocysteine <=> Adenine + S-Ribosylhomocysteine  (cytosol)
   Genes: 1624__SBML_DOT'SBML_DOT__peg_._1247 and 1624__SBML_DOT'SBML_DOT__peg_._1247

3. O-acetyl-L-homoserine acetate-lyase (L-homocysteine forming)
   H2S2O3 + O-Acetyl-L-homoserine + trdrd => Acetate + H+ + Sulfite + Homocysteine + trdox  (cytosol)
   Genes: 1624__SBML_DOT'SBML_DOT__peg_._467

4. S-Adenosyl-L-methionine:L-homocysteine S-methyltransferase, EC 2.1.1.10
   S-Adenosyl-L-methionine + Homocysteine <=> S-Adenosyl-homocysteine + L-Methionine + H+  (cytosol)
   Genes: 1624__SBML_DOT'SBML_DOT__peg_._489

5. ATP:L-methionine S-adenosyltransferase, EC 2.5.1.6
   H2O + ATP + L-Methionine => Phosphate + PPi + S-Adenosyl-L-methionine + H+  (cytosol)
   Genes: 1624__SBML_DOT'SBML_DOT__peg_._69

6. 2-keto-4-methylthiobutyrate transamination, EC 2.6.1.5, 2.6.1.57
   L-Glutamate + 4-methylthio 2-oxobutyrate <=> 2-Oxoglutarate + L-Methionine  (cytosol)
   Genes: 1624__SBML_DOT'SBML_DOT__peg_._1712

7. 3-Mercaptolactate:NAD+ oxidoreductase, EC 1.1.1.27
   NAD + 3-Mercaptolactate <=> NADH + H+ + Mercaptopyruvate  (cytosol)
   Genes: 1624__SBML_DOT'SBML_DOT__peg_._1463 or 1624__SBML_DOT'SBML_DOT__peg_._565 or 1624__SBML_DOT'SBML_DOT__peg_._784

8. Succinyl-CoA:L-homoserine O-succinyltransferase, EC 2.3.1.46
   Succinyl-CoA + L-Homoserine => CoA + O-Succinyl-L-homoserine  (cytosol)
   Genes: 1624__SBML_DOT'SBML_DOT__peg_._466 or 1624__SBML_DOT'SBML_DOT__peg_._472

9. O4-succinyl-L-homoserine:hydrogen sulfide S-(3-amino-3-carboxypropyl)transferase, EC 2.5.1.-, 2.5.1.48
   H2S + O-Succinyl-L-homoserine => Succinate + Homocysteine  (cytosol)
   Genes: 1624__SBML_DOT'SBML_DOT__peg_._467

10. O3-acetyl-L-serine:hydrogen-sulfide 2-amino-2-carboxyethyltransferase, EC 2.5.1.47, 2.5.1.65
   H2S + O-Acetyl-L-serine => Acetate + L-Cysteine  (cytosol)
   Genes: 1624__SBML_DOT'SBML_DOT__peg_._471

11. L-Cysteine hydrogen-sulfide-lyase (deaminating; pyruvate-forming), EC 4.1.99.1, 4.4.1.1, 4.4.1.28
   H2O + L-Cysteine => NH3 + Pyruvate + H+ + H2S  (cytosol)
   Genes: 1624__SBML_DOT'SBML_DOT__peg_._412

12. O-acetyl-L-homoserine:hydrogen sulfide S-(3-amino-3-carboxypropyl)transferase, EC 2.5.1.49, 4.2.99.10
   H2S + O-Acetyl-L-homoserine => Acetate + Homocysteine  (cytosol)
   Genes: 1624__SBML_DOT'SBML_DOT__peg_._467

Subsystem: Cysteine and methionine metabolism